Pathway: Carbon fixation in photosynthetic organisms - Psychrobacter sp. PRwf-1
KEGG pathway prw00710
Organism: Psychrobacter sp. PRwf-1 (Prokaryotes > Bacteria > other Gammaproteobacteria > Psychrobacter)
Genes are placed on KEGG's reference pathway by orthology. The organism may not use every step.
Class: Metabolism > Energy metabolism

[CAM (Crassulacean acid metabolism), dark (module M00168, complete in this genome)]
Step 1: Phosphoenolpyruvate + CO2 => Oxaloacetate. Orthophosphate + Oxaloacetate <=> H2O + Phosphoenolpyruvate + CO2 (R00345, EC 4.1.1.31). Catalysed by phosphoenolpyruvate carboxylase: PsycPRwf_0561.
Step 2: Oxaloacetate => (S)-Malate. (S)-Malate + NAD+ <=> Oxaloacetate + NADH + H+ (R00342, EC 1.1.1.37). Catalysed by malate dehydrogenase: PsycPRwf_1873.

[Reductive pentose phosphate cycle (Calvin cycle) (module M00165, partly present)]
Step 1: CO2 + D-Ribulose 1,5-bisphosphate => 3-Phospho-D-glycerate. Reaction R00024. No gene is listed for this step.
Step 2: 3-Phospho-D-glycerate => 3-Phospho-D-glyceroyl phosphate. ATP + 3-Phospho-D-glycerate <=> ADP + 3-Phospho-D-glyceroyl phosphate (R01512, EC 2.7.2.3). Catalysed by phosphoglycerate kinase: PsycPRwf_1426.
Step 3: 3-Phospho-D-glyceroyl phosphate => D-Glyceraldehyde 3-phosphate. D-Glyceraldehyde 3-phosphate + Orthophosphate + NAD+ <=> 3-Phospho-D-glyceroyl phosphate + NADH + H+ (R01061, EC 1.2.1.12). Catalysed by glyceraldehyde 3-phosphate dehydrogenase (phosphorylating): PsycPRwf_1559, PsycPRwf_1602.
Step 4: D-Glyceraldehyde 3-phosphate <=> Glycerone phosphate (R01015, EC 5.3.1.1). Catalysed by triosephosphate isomerase (TIM): PsycPRwf_0152.
Step 5: D-Glyceraldehyde 3-phosphate + Glycerone phosphate => D-Fructose 1,6-bisphosphate. D-Fructose 1,6-bisphosphate <=> Glycerone phosphate + D-Glyceraldehyde 3-phosphate (R01068, EC 4.1.2.13). Catalysed by fructose-bisphosphate aldolase, class I: PsycPRwf_2273.
Step 6: D-Fructose 1,6-bisphosphate => D-Fructose 6-phosphate. D-Fructose 1,6-bisphosphate + H2O <=> D-Fructose 6-phosphate + Orthophosphate (R00762, EC 3.1.3.11). Catalysed by fructose-1,6-bisphosphatase I: PsycPRwf_1857.
Step 7: D-Fructose 6-phosphate + D-Glyceraldehyde 3-phosphate <=> D-Erythrose 4-phosphate + D-Xylulose 5-phosphate (R01067, EC 2.2.1.1). Catalysed by transketolase: PsycPRwf_1538.
Step 8: D-Erythrose 4-phosphate + Glycerone phosphate => Sedoheptulose 1,7-bisphosphate. Sedoheptulose 1,7-bisphosphate <=> Glycerone phosphate + D-Erythrose 4-phosphate (R01829, EC 4.1.2.13). Catalysed by fructose-bisphosphate aldolase, class I: PsycPRwf_2273.
Step 9: From the product of step 7: D-Erythrose 4-phosphate + D-Fructose 6-phosphate => Sedoheptulose 7-phosphate + D-Glyceraldehyde 3-phosphate. Sedoheptulose 7-phosphate + D-Glyceraldehyde 3-phosphate <=> D-Erythrose 4-phosphate + D-Fructose 6-phosphate (R08575, EC 2.2.1.2). Catalysed by transaldolase: PsycPRwf_1251.
Step 10: From the product of step 8: Sedoheptulose 1,7-bisphosphate => Sedoheptulose 7-phosphate. Reaction R01845. No gene is listed for this step.
Step 11: Sedoheptulose 7-phosphate + D-Glyceraldehyde 3-phosphate <=> D-Ribose 5-phosphate + D-Xylulose 5-phosphate (R01641, EC 2.2.1.1). Catalysed by transketolase: PsycPRwf_1538.
Step 12: D-Ribose 5-phosphate <=> D-Ribulose 5-phosphate (R01056, EC 5.3.1.6). Catalysed by ribose 5-phosphate isomerase A: PsycPRwf_0779.
Step 13: From the product of step 11: D-Xylulose 5-phosphate => D-Ribulose 5-phosphate. D-Ribulose 5-phosphate <=> D-Xylulose 5-phosphate (R01529, EC 5.1.3.1). Catalysed by ribulose-phosphate 3-epimerase: PsycPRwf_0584.
Step 14: D-Ribulose 5-phosphate => D-Ribulose 1,5-bisphosphate. Reaction R01523. No gene is listed for this step.

[Further reactions]
- (S)-Malate <=> Pyruvate + CO2. (S)-Malate + NADP+ <=> Pyruvate + CO2 + NADPH + H+ (R00216, EC 1.1.1.40). Catalysed by malate dehydrogenase (oxaloacetate-decarboxylating)(NADP+): PsycPRwf_1269.

[Modules complete in this genome]
- CAM (Crassulacean acid metabolism), dark (M00168)
